Metabolic pathways - Mycobacterium tuberculosis H37Rv (part 5 of 8)
KEGG pathway mtu01100
Organism: Mycobacterium tuberculosis H37Rv (Prokaryotes > Bacteria > Actinomycetota > Mycobacterium)
Derived from the reference map by orthology, which does not show that the pathway is active here.

Thiamine biosynthesis, prokaryotes, AIR (+ DXP/glycine) => TMP/TPP (module M00895, partly present):
4. 1-Deoxy-D-xylulose 5-phosphate + Iminoglycine + Thiocarboxy-[sulfur-carrier protein] <=> 2-[(2R,5Z)-2-Carboxy-4-methylthiazol-5(2H)-ylidene]ethyl phosphate. 1-Deoxy-D-xylulose 5-phosphate + Iminoglycine + Thiocarboxy-[sulfur-carrier protein] <=> 2-[(2R,5Z)-2-Carboxy-4-methylthiazol-5(2H)-ylidene]ethyl phosphate + Sulfur-carrier protein + 2 H2O (R10247, EC 2.8.1.10). Catalysed by thiazole synthase: thiG (Rv0417).
5. 2-[(2R,5Z)-2-Carboxy-4-methylthiazol-5(2H)-ylidene]ethyl phosphate <=> 2-(2-Carboxy-4-methylthiazol-5-yl)ethyl phosphate. Reaction R09977. No gene is listed for this step.
6. New starting compound: Aminoimidazole ribotide <=> 4-Amino-2-methyl-5-(phosphooxymethyl)pyrimidine. Aminoimidazole ribotide + S-Adenosyl-L-methionine <=> 4-Amino-2-methyl-5-(phosphooxymethyl)pyrimidine + 5'-Deoxyadenosine + L-Methionine + Formate + CO (R03472, EC 4.1.99.17). Catalysed by phosphomethylpyrimidine synthase: thiC (Rv0423c).
7. 4-Amino-2-methyl-5-(phosphooxymethyl)pyrimidine <=> 4-Amino-5-hydroxymethyl-2-methylpyrimidine diphosphate. ATP + 4-Amino-2-methyl-5-(phosphooxymethyl)pyrimidine <=> ADP + 4-Amino-5-hydroxymethyl-2-methylpyrimidine diphosphate (R04509, EC 2.7.4.7). Catalysed by hydroxymethylpyrimidine/phosphomethylpyrimidine kinase: thiD (Rv0422c).
8. 4-Amino-5-hydroxymethyl-2-methylpyrimidine diphosphate + 2-(2-Carboxy-4-methylthiazol-5-yl)ethyl phosphate <=> Thiamin monophosphate. 4-Amino-5-hydroxymethyl-2-methylpyrimidine diphosphate + 2-(2-Carboxy-4-methylthiazol-5-yl)ethyl phosphate <=> Thiamin monophosphate + Diphosphate + CO2 (R10712, EC 2.5.1.3). Catalysed by thiamine-phosphate pyrophosphorylase: thiE (Rv0414c).
9. Thiamin monophosphate <=> Thiamin diphosphate. ATP + Thiamin monophosphate <=> ADP + Thiamin diphosphate (R00617, EC 2.7.4.16). Catalysed by thiamine-monophosphate kinase: thiL (Rv2977c).

Trehalose biosynthesis, D-glucose-1P => trehalose (module M00565, partly present):
1. D-Glucose 1-phosphate <=> ADP-glucose. Reaction R00948 (glgC), as in step 3 of module M00854.
2. ADP-glucose <=> Amylose. Reaction R02421. No gene is listed for this step.
3. Amylose <=> Starch. Reaction R02110 (glgB, Rv3031), as in step 5 of module M00854.
4. Starch <=> Maltodextrin. Starch + n H2O <=> (n+1) Maltodextrin (R11261, EC 3.2.1.68). Catalysed by isoamylase: treX (Rv1564c).
5. Maltodextrin <=> 1-alpha-D-[(1->4)-alpha-D-Glucosyl](n-1)-alpha-D-glucopyranoside (R01824, EC 5.4.99.15). Catalysed by (1->4)-alpha-D-glucan 1-alpha-D-glucosylmutase: treY (Rv1563c).
6. 1-alpha-D-[(1->4)-alpha-D-Glucosyl](n-1)-alpha-D-glucopyranoside <=> alpha,alpha-Trehalose. 1-alpha-D-[(1->4)-alpha-D-Glucosyl](n-1)-alpha-D-glucopyranoside + H2O <=> alpha,alpha-Trehalose + Maltodextrin (R11256, EC 3.2.1.141). Catalysed by maltooligosyltrehalose trehalohydrolase: treZ (Rv1562c).

Molybdenum cofactor biosynthesis, GTP => molybdenum cofactor (module M00880, partly present):
1. GTP <=> (8S)-3',8-Cyclo-7,8-dihydroguanosine 5'-triphosphate. GTP + S-Adenosyl-L-methionine + Reduced acceptor <=> (8S)-3',8-Cyclo-7,8-dihydroguanosine 5'-triphosphate + 5'-Deoxyadenosine + L-Methionine + Acceptor (R09394, EC 4.1.99.22). Catalysed by GTP 3',8-cyclase: moaA2 (Rv0869c), moaA1 (Rv3109).
2. (8S)-3',8-Cyclo-7,8-dihydroguanosine 5'-triphosphate <=> Precursor Z. (8S)-3',8-Cyclo-7,8-dihydroguanosine 5'-triphosphate + H2O <=> Precursor Z + Diphosphate (R11372, EC 4.6.1.17). Catalysed by cyclic pyranopterin monophosphate synthase: moaC2 (Rv0864), moaC1 (Rv3111), moaC3 (Rv3324c).
3. Precursor Z <=> Molybdopterin. Precursor Z + 2 Thiocarboxy-[sulfur-carrier protein] <=> Molybdopterin + 2 Sulfur-carrier protein (R09395, EC 2.8.1.12). Catalysed by molybdopterin synthase catalytic subunit: moaE2 (Rv0866), moaE1 (Rv3119); MoaE-MoaD fusion protein: moaX (Rv3323c).
4. Molybdopterin <=> Adenylated molybdopterin. Reaction R09726. No gene is listed for this step.
5. Adenylated molybdopterin <=> Molybdoenzyme molybdenum cofactor. Adenylated molybdopterin + Molybdate <=> Molybdoenzyme molybdenum cofactor + AMP + H2O (R09735, EC 2.10.1.1). Catalysed by molybdopterin molybdotransferase: moeA2 (Rv0438c), moeA1 (Rv0994).

Phenylalanine biosynthesis, chorismate => phenylpyruvate => phenylalanine (module M00024, partly present):
1. Chorismate <=> Prephenate (R01715, EC 5.4.99.5). Catalysed by chorismate mutase: Rv0948c, *MtCM (Rv1885c).
2. Prephenate <=> Phenylpyruvate. Prephenate <=> Phenylpyruvate + H2O + CO2 (R01373, EC 4.2.1.51). Catalysed by prephenate dehydratase: pheA (Rv3838c).
3. Phenylpyruvate <=> L-Phenylalanine. L-Phenylalanine + 2-Oxoglutarate <=> Phenylpyruvate + L-Glutamate (R00694, EC 2.6.1.9). Catalysed by histidinol-phosphate aminotransferase: hisC1, cobC, hisC2.

Tyrosine biosynthesis, chorismate => HPP => tyrosine (module M00025, partly present):
1. Chorismate <=> Prephenate. Reaction R01715 (Rv0948c, *MtCM), as in step 1 of module M00024.
2. Prephenate <=> 3-(4-Hydroxyphenyl)pyruvate. Prephenate + NAD+ <=> 3-(4-Hydroxyphenyl)pyruvate + CO2 + NADH + H+ (R01728, EC 1.3.1.12). Catalysed by prephenate dehydrogenase: tyrA (Rv3754).
3. 3-(4-Hydroxyphenyl)pyruvate <=> L-Tyrosine. L-Tyrosine + 2-Oxoglutarate <=> 3-(4-Hydroxyphenyl)pyruvate + L-Glutamate (R00734, EC 2.6.1.9). Catalysed by histidinol-phosphate aminotransferase: hisC1, cobC, hisC2.

Methionine degradation (module M00035, partly present):
1. L-Methionine <=> S-Adenosyl-L-methionine. Orthophosphate + Diphosphate + S-Adenosyl-L-methionine <=> ATP + L-Methionine + H2O (R00177, EC 2.5.1.6). Catalysed by S-adenosylmethionine synthetase: metK (Rv1392).
2. S-Adenosyl-L-methionine <=> S-Adenosyl-L-homocysteine. Reaction R04858. No gene is listed for this step.
3. S-Adenosyl-L-homocysteine <=> L-Homocysteine. S-Adenosyl-L-homocysteine + H2O <=> Adenosine + L-Homocysteine (R00192, EC 3.13.2.1). Catalysed by adenosylhomocysteinase: sahH (Rv3248c).
4. L-Serine + L-Homocysteine <=> L-Cystathionine. L-Serine + L-Homocysteine <=> L-Cystathionine + H2O (R01290, EC 4.2.1.22). Catalysed by cystathionine beta-synthase: cbs (Rv1077).

C1-unit interconversion, prokaryotes (module M00140, partly present):
1. Tetrahydrofolate <=> 5,10-Methylenetetrahydrofolate. 5,10-Methylenetetrahydrofolate + Glycine + H2O <=> Tetrahydrofolate + L-Serine (R00945, EC 2.1.2.1). Catalysed by glycine hydroxymethyltransferase: glyA2 (Rv0070c), glyA1 (Rv1093).
2. 5,10-Methylenetetrahydrofolate <=> 5,10-Methenyltetrahydrofolate. 5,10-Methylenetetrahydrofolate + NADP+ <=> 5,10-Methenyltetrahydrofolate + NADPH (R01220, EC 1.5.1.5). Catalysed by methylenetetrahydrofolate dehydrogenase (NADP+) / methenyltetrahydrofolate cyclohydrolase: folD (Rv3356c).
3. 5,10-Methenyltetrahydrofolate <=> 10-Formyltetrahydrofolate. 5,10-Methenyltetrahydrofolate + H2O <=> 10-Formyltetrahydrofolate + H+ (R01655, EC 3.5.4.9). Catalysed by methylenetetrahydrofolate dehydrogenase (NADP+) / methenyltetrahydrofolate cyclohydrolase: folD.
4. 10-Formyltetrahydrofolate <=> Tetrahydrofolate. Reaction R00943. No gene is listed for this step.

Isoleucine biosynthesis, pyruvate => 2-oxobutanoate (module M00535, partly present):
1. Pyruvate <=> (R)-2-Methylmalate. Reaction R07399. No gene is listed for this step.
2. (R)-2-Methylmalate <=> 2-Methylmaleate. (R)-2-Methylmalate <=> 2-Methylmaleate + H2O (R03896, EC 4.2.1.35). Catalysed by 3-isopropylmalate/(R)-2-methylmalate dehydratase large subunit: leuC; 3-isopropylmalate/(R)-2-methylmalate dehydratase small subunit: leuD.
3. 2-Methylmaleate <=> D-erythro-3-Methylmalate. 2-Methylmaleate + H2O <=> D-erythro-3-Methylmalate (R03898, EC 4.2.1.35). Catalysed by 3-isopropylmalate/(R)-2-methylmalate dehydratase large subunit: leuC; 3-isopropylmalate/(R)-2-methylmalate dehydratase small subunit: leuD.
4. D-erythro-3-Methylmalate <=> 2-Oxobutanoate. 2-Oxobutanoate + CO2 + NADH + H+ <=> D-erythro-3-Methylmalate + NAD+ (R00994, EC 1.1.1.85). Catalysed by 3-isopropylmalate dehydrogenase: leuB.

Thiamine salvage pathway, HMP/HET => TMP (module M00899, partly present):
1. 5-(2-Hydroxyethyl)-4-methylthiazole <=> 4-Methyl-5-(2-phosphooxyethyl)thiazole. Reaction R04448. No gene is listed for this step.
2. New starting compound: 4-Amino-5-hydroxymethyl-2-methylpyrimidine <=> 4-Amino-2-methyl-5-(phosphooxymethyl)pyrimidine. ATP + 4-Amino-5-hydroxymethyl-2-methylpyrimidine <=> ADP + 4-Amino-2-methyl-5-(phosphooxymethyl)pyrimidine (R03471, EC 2.7.1.49). Catalysed by hydroxymethylpyrimidine/phosphomethylpyrimidine kinase: thiD.
3. 4-Amino-2-methyl-5-(phosphooxymethyl)pyrimidine <=> 4-Amino-5-hydroxymethyl-2-methylpyrimidine diphosphate. Reaction R04509 (thiD), as in step 7 of module M00895.
4. 4-Amino-5-hydroxymethyl-2-methylpyrimidine diphosphate + 4-Methyl-5-(2-phosphooxyethyl)thiazole <=> Thiamin monophosphate. 4-Amino-5-hydroxymethyl-2-methylpyrimidine diphosphate + 4-Methyl-5-(2-phosphooxyethyl)thiazole <=> Diphosphate + Thiamin monophosphate (R03223, EC 2.5.1.3). Catalysed by thiamine-phosphate pyrophosphorylase: thiE.

GDP-DDmanHep biosynthesis, sedoheptulose-7P => GDP-DDmanHep (module M01028, partly present):
1. Sedoheptulose 7-phosphate <=> D-glycero-alpha-D-manno-Heptose 7-phosphate (R09769, EC 5.3.1.28). Catalysed by D-sedoheptulose 7-phosphate isomerase: gmhA (Rv0113).
2. D-glycero-alpha-D-manno-Heptose 7-phosphate <=> D-glycero-alpha-D-manno-Heptose 1,7-bisphosphate. D-glycero-alpha-D-manno-Heptose 7-phosphate + ATP <=> D-glycero-alpha-D-manno-Heptose 1,7-bisphosphate + ADP (R09770, EC 2.7.1.168). Catalysed by D-glycero-alpha-D-manno-heptose-7-phosphate kinase: hddA (Rv0115).
3. D-glycero-alpha-D-manno-Heptose 1,7-bisphosphate <=> D-glycero-alpha-D-manno-Heptose 1-phosphate. D-glycero-alpha-D-manno-Heptose 1,7-bisphosphate + H2O <=> D-glycero-alpha-D-manno-Heptose 1-phosphate + Orthophosphate (R09771, EC 3.1.3.83). Catalysed by D-glycero-D-manno-heptose 1,7-bisphosphate phosphatase: gmhB (Rv0114).
4. D-glycero-alpha-D-manno-Heptose 1-phosphate <=> GDP-D-glycero-alpha-D-manno-heptose. Reaction R09772. No gene is listed for this step.

GABA biosynthesis, eukaryotes, putrescine => GABA (module M00135, partly present):
1. Putrescine <=> N-Acetylputrescine. Reaction R01156. No gene is listed for this step.
2. N-Acetylputrescine <=> N4-Acetylaminobutanal. N-Acetylputrescine + H2O + Oxygen <=> N4-Acetylaminobutanal + Ammonia + Hydrogen peroxide (R04025, EC 1.4.3.4). Catalysed by monoamine oxidase: aofH (Rv3170).
3. N4-Acetylaminobutanal <=> 4-Acetamidobutanoate. N4-Acetylaminobutanal + NAD+ + H2O <=> 4-Acetamidobutanoate + NADH + H+ (R05050, EC 1.2.1.3). Catalysed by aldehyde dehydrogenase (NAD+): Rv0147, Rv0223c, aldA (Rv0768).
4. 4-Acetamidobutanoate <=> 4-Aminobutanoate. Reaction R01987. No gene is listed for this step.

Glycogen degradation, glycogen => glucose-6P (module M00855, partly present):
1. Starch <=> D-Glucose 1-phosphate. Starch + Orthophosphate <=> Amylose + D-Glucose 1-phosphate (R02111, EC 2.4.1.1). Catalysed by glycogen phosphorylase: glgP (Rv1328); 4-alpha-glucanotransferase: malQ (Rv1781c).
2. D-Glucose 1-phosphate <=> D-Glucose 6-phosphate (R08639, EC 5.4.2.2). Catalysed by phosphoglucomutase: pgmA.

Further reactions:
  (25R)-3alpha,7alpha,12alpha-Trihydroxy-5beta-cholestan-26-oyl-CoA <=> (25S)-3alpha,7alpha,12alpha-Trihydroxy-5beta-cholestan-26-oyl-CoA (R08734, EC 5.1.99.4). Catalysed by alpha-methylacyl-CoA racemase: far (Rv0855), mcr (Rv1143).
  (25R)-3alpha,7alpha-Dihydroxy-5beta-cholestanoyl-CoA <=> (25S)-3alpha,7alpha-Dihydroxy-5beta-cholestanoyl-CoA (R08739, EC 5.1.99.4). Catalysed by alpha-methylacyl-CoA racemase: far, mcr.
  Obtusifoliol <=> 4alpha-Methyl-5alpha-ergosta-8,14,24(28)-trien-3beta-ol. Obtusifoliol + 3 [Reduced NADPH---hemoprotein reductase] + 3 Oxygen <=> 4alpha-Methyl-5alpha-ergosta-8,14,24(28)-trien-3beta-ol + Formate + 3 [Oxidized NADPH---hemoprotein reductase] + 4 H2O (R05731, EC 1.14.14.154). Catalysed by sterol 14alpha-demethylase: cyp51 (Rv0764c).
  3-Hydroxypropionyl-CoA <=> Propenoyl-CoA. 3-Hydroxypropionyl-CoA <=> Propenoyl-CoA + H2O (R03045, EC 4.2.1.17). Catalysed by enoyl-CoA hydratase: echA8, echA12, echA14, echA17; 3-hydroxyacyl-CoA dehydrogenase / enoyl-CoA hydratase / 3-hydroxybutyryl-CoA epimerase: fadB.
  Lanosterol <=> 4,4-Dimethyl-5alpha-cholesta-8,14,24-trien-3beta-ol. Lanosterol + 3 [Reduced NADPH---hemoprotein reductase] + 3 Oxygen <=> 4,4-Dimethyl-5alpha-cholesta-8,14,24-trien-3beta-ol + Formate + 3 [Oxidized NADPH---hemoprotein reductase] + 4 H2O (R05640, EC 1.14.14.154). Catalysed by sterol 14alpha-demethylase: cyp51.
  2-Hydroxy-2,4-pentadienoate <=> 4-Hydroxy-2-oxopentanoate. 2-Hydroxy-2,4-pentadienoate + H2O <=> 4-Hydroxy-2-oxopentanoate (R02601, EC 4.2.1.80). Catalysed by 2-keto-4-pentenoate hydratase: hsaE (Rv3536c).
  4-Hydroxy-2-oxopentanoate <=> Pyruvate + Acetaldehyde. Acetaldehyde + Pyruvate <=> 4-Hydroxy-2-oxopentanoate (R00750, EC 4.1.3.39). Catalysed by 4-hydroxy 2-oxovalerate aldolase: mhpE (Rv3469c), hsaF (Rv3534c).
  Acetaldehyde <=> Acetyl-CoA. Acetaldehyde + CoA + NAD+ <=> Acetyl-CoA + NADH + H+ (R00228, EC 1.2.1.10). Catalysed by acetaldehyde dehydrogenase: hsaG (Rv3535c).
  3-Oxo-OPC8-CoA <=> OPC6-CoA. OPC6-CoA + Acetyl-CoA <=> CoA + 3-Oxo-OPC8-CoA (R07891, EC 2.3.1.16). Catalysed by acetyl-CoA acyltransferase: fadA5, fadA6, ltp1.
  3-Oxo-OPC6-CoA <=> OPC4-CoA. OPC4-CoA + Acetyl-CoA <=> CoA + 3-Oxo-OPC6-CoA (R07895, EC 2.3.1.16). Catalysed by acetyl-CoA acyltransferase: fadA5, fadA6, ltp1.
  3-Oxo-OPC4-CoA <=> (+)-7-Isojasmonic acid CoA. (+)-7-Isojasmonic acid CoA + Acetyl-CoA <=> CoA + 3-Oxo-OPC4-CoA (R07899, EC 2.3.1.16). Catalysed by acetyl-CoA acyltransferase: fadA5, fadA6, ltp1.
  (2S)-Ethylmalonyl-CoA <=> (2R)-Ethylmalonyl-CoA (R09979, EC 5.1.99.1). Catalysed by methylmalonyl-CoA/ethylmalonyl-CoA epimerase: Rv1322A.
  2-Oxoglutarate <=> L-Glutamate. L-Glutamate + NADP+ + H2O <=> 2-Oxoglutarate + Ammonia + NADPH + H+ (R00248, EC 1.4.1.13). Catalysed by glutamate synthase (NADPH) large chain: gltB (Rv3859c); glutamate synthase (NADPH) small chain: gltD (Rv3858c).
  D-Erythrose 4-phosphate + Glycerone phosphate <=> Sedoheptulose 1,7-bisphosphate. Sedoheptulose 1,7-bisphosphate <=> Glycerone phosphate + D-Erythrose 4-phosphate (R01829, EC 4.1.2.13). Catalysed by fructose-bisphosphate aldolase, class II: fba.
  S-Adenosylmethioninamine <=> 5'-Methylthioadenosine. S-Adenosylmethioninamine + Putrescine <=> 5'-Methylthioadenosine + Spermidine (R01920, EC 2.5.1.16). Catalysed by spermidine synthase: speE (Rv2601).
  5'-Methylthioadenosine <=> 5-Methylthio-D-ribose. 5'-Methylthioadenosine + H2O <=> Adenine + 5-Methylthio-D-ribose (R01401, EC 3.2.2.9). Catalysed by adenosylhomocysteine nucleosidase: mtn (Rv0091).
  5'-Methylthioadenosine <=> S-Methyl-5-thio-D-ribose 1-phosphate. 5'-Methylthioadenosine + Orthophosphate <=> Adenine + S-Methyl-5-thio-D-ribose 1-phosphate (R01402, EC 2.4.2.28). Catalysed by 5'-methylthioadenosine phosphorylase: Rv0535; purine-nucleoside/S-methyl-5'-thioadenosine phosphorylase / adenosine deaminase: yfiH (Rv2149c).
  Cobalt-sirohydrochlorin <=> Cobalt-factor III. Cobalt-sirohydrochlorin + S-Adenosyl-L-methionine <=> Cobalt-factor III + S-Adenosyl-L-homocysteine (R05808, EC 2.1.1.151). Catalysed by precorrin-2 C20-methyltransferase / precorrin-3B C17-methyltransferase: cobIJ.
  Cobalt-precorrin 4 <=> Cobalt-precorrin 5A. Cobalt-precorrin 4 + S-Adenosyl-L-methionine <=> Cobalt-precorrin 5A + S-Adenosyl-L-homocysteine (R05810, EC 2.1.1.271). Catalysed by precorrin-4/cobalt-precorrin-4 C11-methyltransferase: cobM.
  Cobalt-precorrin 6 <=> Cobalt-dihydro-precorrin 6. Cobalt-precorrin 6 + NADH + H+ <=> Cobalt-dihydro-precorrin 6 + NAD+ (R05812, EC 1.3.1.106). Catalysed by precorrin-6A/cobalt-precorrin-6A reductase: cobK.
  Cobalt-dihydro-precorrin 6 <=> Cobalt-precorrin 7. Cobalt-dihydro-precorrin 6 + S-Adenosyl-L-methionine <=> Cobalt-precorrin 7 + S-Adenosyl-L-homocysteine + CO2 (R07774, EC 2.1.1.196). Catalysed by precorrin-6B C5,15-methyltransferase / cobalt-precorrin-6B C5,C15-methyltransferase: cobL.
  Cobalt-precorrin 7 <=> Cobalt-precorrin 8. Cobalt-precorrin 7 + S-Adenosyl-L-methionine <=> Cobalt-precorrin 8 + S-Adenosyl-L-homocysteine (R07775, EC 2.1.1.289). Catalysed by precorrin-6B C5,15-methyltransferase / cobalt-precorrin-6B C5,C15-methyltransferase: cobL.
  Cobalt-precorrin 8 <=> Cobyrinate (R05814, EC 5.4.99.60). Catalysed by precorrin-8X/cobalt-precorrin-8 methylmutase: cobH.
  Cobyrinate <=> Cob(II)yrinate a,c diamide. Cobyrinate + 2 L-Glutamine + 2 ATP + 2 H2O <=> Cob(II)yrinate a,c diamide + 2 L-Glutamate + 2 ADP + 2 Orthophosphate (R05815, EC 6.3.5.11). Catalysed by cobyrinic acid a,c-diamide synthase: cobB.
  Geranylgeranyl diphosphate <=> Prephytoene diphosphate. 2 Geranylgeranyl diphosphate <=> Diphosphate + Prephytoene diphosphate (R02065, EC 2.5.1.32). Catalysed by 15-cis-phytoene synthase: phyA (Rv3397c).
  Prephytoene diphosphate <=> 15-cis-Phytoene. Prephytoene diphosphate <=> Diphosphate + 15-cis-Phytoene (R04218, EC 2.5.1.32). Catalysed by 15-cis-phytoene synthase: phyA.
  Dolichyl phosphate D-mannose + [Protein]-L-serine <=> (Man)1 (Ser/Thr)1. Dolichyl phosphate D-mannose + [Protein]-L-serine <=> Dolichyl phosphate + G13027 (R07620, EC 2.4.1.109). Catalysed by dolichyl-phosphate-mannose-protein mannosyltransferase: Rv1002c.
  5-Aminopentanoate <=> 5-Oxopentanoate. 5-Aminopentanoate + 2-Oxoglutarate <=> 5-Oxopentanoate + L-Glutamate (R02274, EC 2.6.1.48). Catalysed by 4-aminobutyrate aminotransferase / (S)-3-amino-2-methylpropionate transaminase / 5-aminovalerate transaminase: gabT.
  5-Oxopentanoate <=> Glutarate. 5-Oxopentanoate + NAD+ + H2O <=> Glutarate + NADH + H+ (R02401, EC 1.2.1.20). Catalysed by succinate-semialdehyde dehydrogenase / glutarate-semialdehyde dehydrogenase: gabD1, gabD2.
  Glutaryl-CoA <=> Crotonoyl-CoA. Glutaryl-CoA + Electron-transferring flavoprotein <=> Crotonoyl-CoA + Reduced electron-transferring flavoprotein + CO2 (R02488, EC 1.3.8.6). Catalysed by glutaryl-CoA dehydrogenase: fadE7 (Rv0400c).
  L-2-Aminoadipate 6-semialdehyde <=> L-2-Aminoadipate (R13037). Catalysed by L-aminoadipate-semialdehyde dehydrogenase: pcd (Rv3293).
  D-Glycerate <=> 2-Phospho-D-glycerate. D-Glycerate + ATP <=> 2-Phospho-D-glycerate + ADP (R08572, EC 2.7.1.165). Catalysed by glycerate 2-kinase: Rv2205c.
  Glycolate + Oxygen <=> Glyoxylate + Hydrogen peroxide (R00475, EC 1.1.3.15). Catalysed by glycolate dehydrogenase FAD-linked subunit: Rv1257c.
  3-Ketoglutaryl-[acp] methyl ester <=> 3-Hydroxyglutaryl-[acp] methyl ester. 3-Ketoglutaryl-[acp] methyl ester + NADPH + H+ <=> 3-Hydroxyglutaryl-[acp] methyl ester + NADP+ (R10116, EC 1.1.1.100). Catalysed by 3-oxoacyl-[acyl-carrier protein] reductase: fabG4, fabG2, Rv3559c.
  3-Ketopimeloyl-[acp] methyl ester <=> 3-Hydroxypimeloyl-[acp] methyl ester. 3-Ketopimeloyl-[acp] methyl ester + NADPH + H+ <=> 3-Hydroxypimeloyl-[acp] methyl ester + NADP+ (R10120, EC 1.1.1.100). Catalysed by 3-oxoacyl-[acyl-carrier protein] reductase: fabG4, fabG2, Rv3559c.
  Guanosine <=> alpha-D-Ribose 1-phosphate. Guanosine + Orthophosphate <=> Guanine + alpha-D-Ribose 1-phosphate (R02147, EC 2.4.2.1). Catalysed by purine-nucleoside phosphorylase: deoD (Rv3307); purine-nucleoside/S-methyl-5'-thioadenosine phosphorylase / adenosine deaminase: yfiH.
  D-Ribulose 1-phosphate <=> Glycerone phosphate. D-Ribulose 1-phosphate <=> Glycerone phosphate + Glycolaldehyde (R12696, EC 4.1.2.17). Catalysed by L-fuculose-phosphate aldolase: fucA (Rv0727c).
  Chorismate <=> 4-Hydroxybenzoate. 4-Hydroxybenzoate + Pyruvate <=> Chorismate (R01302, EC 4.1.3.40). Catalysed by chorismate lyase: Rv2949c.
  2-Methoxy-6-all-trans-polyprenyl-1,4-benzoquinol <=> 5-Methoxy-2-methyl-3-(all-trans-polyprenyl)benzene-1,4-diol. S-Adenosyl-L-methionine + 2-Methoxy-6-all-trans-polyprenyl-1,4-benzoquinol <=> S-Adenosyl-L-homocysteine + 5-Methoxy-2-methyl-3-(all-trans-polyprenyl)benzene-1,4-diol (R09737, EC 2.1.1.201). Catalysed by demethylmenaquinone methyltransferase / 2-methoxy-6-polyprenyl-1,4-benzoquinol methylase: menH.
  UDP-glucose <=> UDP-glucuronate. UDP-glucose + H2O + 2 NAD+ <=> UDP-glucuronate + 2 NADH + 2 H+ (R00286, EC 1.1.1.22). Catalysed by UDPglucose 6-dehydrogenase: udgA (Rv0322).
  D-Xylulose <=> D-Xylulose 5-phosphate. ATP + D-Xylulose <=> ADP + D-Xylulose 5-phosphate (R01639, EC 2.7.1.17). Catalysed by xylulokinase: xylB (Rv0729).
  trans-Cinnamate <=> cis-3-(3-Carboxyethenyl)-3,5-cyclohexadiene-1,2-diol. trans-Cinnamate + Oxygen + NADH + H+ <=> cis-3-(3-Carboxyethenyl)-3,5-cyclohexadiene-1,2-diol + NAD+ (R06783, EC 1.14.12.19). Catalysed by 3-phenylpropionate/trans-cinnamate dioxygenase ferredoxin reductase component: Rv1869c.
  5-Carboxy-2-pentenoyl-CoA <=> (3S)-3-Hydroxyadipyl-CoA. 5-Carboxy-2-pentenoyl-CoA + H2O <=> (3S)-3-Hydroxyadipyl-CoA (R06942, EC 4.2.1.17). Catalysed by enoyl-CoA hydratase: echA8, echA12, echA14, echA17; 3-hydroxyacyl-CoA dehydrogenase / enoyl-CoA hydratase / 3-hydroxybutyryl-CoA epimerase: fadB.
  (3S)-3-Hydroxyadipyl-CoA <=> 3-Oxoadipyl-CoA. (3S)-3-Hydroxyadipyl-CoA + NAD+ <=> 3-Oxoadipyl-CoA + NADH + H+ (R06941, EC 1.1.1.157, 1.1.1.35). Catalysed by 3-hydroxybutyryl-CoA dehydrogenase: fadB2 (Rv0468), fadB3 (Rv1715); 3-hydroxyacyl-CoA dehydrogenase / enoyl-CoA hydratase / 3-hydroxybutyryl-CoA epimerase: fadB.
  3-Oxoadipyl-CoA <=> Succinyl-CoA. Succinyl-CoA + Acetyl-CoA <=> CoA + 3-Oxoadipyl-CoA (R00829, EC 2.3.1.16). Catalysed by acetyl-CoA acyltransferase: fadA5, fadA6, ltp1.
  Pyruvate <=> L-Alanine. L-Alanine + 2-Oxoglutarate <=> Pyruvate + L-Glutamate (R00258, EC 2.6.1.2). Catalysed by alanine-synthesizing transaminase: aspC (Rv0337c).
  Anthraniloyl-CoA <=> 2-Methylquinolin-4-ol. Anthraniloyl-CoA + 2 Malonyl-CoA <=> 2-Methylquinolin-4-ol + 3 CO2 + 3 CoA (R12049, EC 2.3.1.-). Catalysed by acyl carrier protein: mbtL (Rv1344), acpM (Rv2244).
  Indoleglycerol phosphate <=> Indole. Indoleglycerol phosphate <=> Indole + D-Glyceraldehyde 3-phosphate (R02340, EC 4.2.1.20). Catalysed by tryptophan synthase alpha chain: trpA; tryptophan synthase beta chain: trpB.
  Acetate <=> Acetyl-CoA. ATP + Acetate + CoA <=> AMP + Diphosphate + Acetyl-CoA (R00235, EC 6.2.1.1). Catalysed by acetyl-CoA synthetase: acs (Rv3667).
  2-Oxo-3-hydroxy-4-phosphobutanoate <=> O-Phospho-4-hydroxy-L-threonine. O-Phospho-4-hydroxy-L-threonine + 2-Oxoglutarate <=> 2-Oxo-3-hydroxy-4-phosphobutanoate + L-Glutamate (R05085, EC 2.6.1.52). Catalysed by phosphoserine aminotransferase: serC.
  Pyridoxine phosphate <=> Pyridoxal phosphate. Pyridoxine phosphate + Oxygen <=> Hydrogen peroxide + Pyridoxal phosphate (R00278, EC 1.4.3.5). Catalysed by pyridoxamine 5'-phosphate oxidase: pdxH (Rv2607).
  L-4-Hydroxyphenylglycine + L-Arginine + L-Serine <=> Nocardicin G. 5 ATP + 3 L-4-Hydroxyphenylglycine + L-Arginine + L-Serine + H2O <=> 5 AMP + 5 Diphosphate + Nocardicin G + L-4-Hydroxyphenylglycyl-L-arginine (R10880). Catalysed by MbtH protein: Rv2377c.
  Adenosine <=> Inosine. Adenosine + H2O <=> Inosine + Ammonia (R01560, EC 3.5.4.4). Catalysed by adenosine deaminase: add (Rv3313c); purine-nucleoside/S-methyl-5'-thioadenosine phosphorylase / adenosine deaminase: yfiH.
  Inosine <=> Hypoxanthine. Inosine + Orthophosphate <=> Hypoxanthine + alpha-D-Ribose 1-phosphate (R01863, EC 2.4.2.1). Catalysed by purine-nucleoside phosphorylase: deoD; purine-nucleoside/S-methyl-5'-thioadenosine phosphorylase / adenosine deaminase: yfiH.
  Thiamin monophosphate <=> Thiamine. Thiamin monophosphate + H2O <=> Thiamine + Orthophosphate (R02135, EC 3.1.3.100). Catalysed by ribosome biogenesis GTPase / thiamine phosphate phosphatase: Rv3228.
  2-trans,6-trans-Farnesal <=> Farnesoic acid. 2-trans,6-trans-Farnesal + NAD+ + H2O <=> Farnesoic acid + NADH + H+ (R08146, EC 1.2.1.3). Catalysed by aldehyde dehydrogenase (NAD+): Rv0147, Rv0223c, aldA.
  L-Threonine <=> 2-Oxobutanoate. L-Threonine <=> 2-Oxobutanoate + Ammonia (R00996, EC 4.3.1.19). Catalysed by threonine dehydratase: ilvA (Rv1559).
  S-Adenosyl-L-homocysteine <=> S-Ribosyl-L-homocysteine. S-Adenosyl-L-homocysteine + H2O <=> S-Ribosyl-L-homocysteine + Adenine (R00194, EC 3.2.2.9). Catalysed by adenosylhomocysteine nucleosidase: mtn.
  (2R)-3-Sulfolactate <=> 3-Sulfopyruvate. (2R)-3-Sulfolactate + NAD+ <=> 3-Sulfopyruvate + NADH + H+ (R07136, EC 1.1.1.37). Catalysed by malate dehydrogenase: mdh.
  Sedoheptulose 7-phosphate <=> D-glycero-beta-D-manno-Heptose 7-phosphate (R05645, EC 5.3.1.28). Catalysed by D-sedoheptulose 7-phosphate isomerase: gmhA.
  D-glycero-beta-D-manno-Heptose 1,7-bisphosphate <=> D-glycero-beta-D-manno-Heptose 1-phosphate. D-glycero-beta-D-manno-Heptose 1,7-bisphosphate + H2O <=> D-glycero-beta-D-manno-Heptose 1-phosphate + Orthophosphate (R05647, EC 3.1.3.82). Catalysed by D-glycero-D-manno-heptose 1,7-bisphosphate phosphatase: gmhB.
  3-Oxopropanoate <=> Acetyl-CoA. 3-Oxopropanoate + CoA + NAD+ <=> Acetyl-CoA + CO2 + NADH + H+ (R00705, EC 1.2.1.18, 1.2.1.27). Catalysed by malonate-semialdehyde dehydrogenase (acetylating) / methylmalonate-semialdehyde dehydrogenase: mmsA (Rv0753c).
  3-Oxopropanoate <=> Acetyl-CoA. 3-Oxopropanoate + CoA + NADP+ <=> Acetyl-CoA + CO2 + NADPH + H+ (R00706, EC 1.2.1.18). Catalysed by malonate-semialdehyde dehydrogenase (acetylating) / methylmalonate-semialdehyde dehydrogenase: mmsA.
  O-Phospho-L-homoserine <=> L-Threonine. O-Phospho-L-homoserine + H2O <=> L-Threonine + Orthophosphate (R01466, EC 4.2.3.1). Catalysed by threonine synthase: thrC (Rv1295).
  N-Acylsphingosine <=> Sphingosine. N-Acylsphingosine + H2O <=> Fatty acid + Sphingosine (R01494, EC 3.5.1.23). Catalysed by neutral ceramidase: Rv0669c.
  Acetyl-CoA <=> Acetyl-[acyl-carrier protein]. Acetyl-CoA + Acyl-carrier protein <=> CoA + Acetyl-[acyl-carrier protein] (R01624, EC 2.3.1.-). Catalysed by fatty acid synthase, bacteria type: fas.
  L-Serine <=> Pyruvate. L-Serine <=> Pyruvate + Ammonia (R00220, EC 4.3.1.17, 4.3.1.19). Catalysed by L-serine dehydratase: sdaA (Rv0069c); threonine dehydratase: ilvA.
  3-Aminopropanal <=> beta-Alanine. 3-Aminopropanal + NAD+ + H2O <=> beta-Alanine + NADH + H+ (R00904, EC 1.2.1.3). Catalysed by aldehyde dehydrogenase (NAD+): Rv0147, Rv0223c, aldA.
  8-Amino-7-(carboxyamino)nonanoate <=> Dethiobiotin. 8-Amino-7-(carboxyamino)nonanoate + ATP <=> Dethiobiotin + ADP + Orthophosphate (R12934, EC 6.3.3.3). Catalysed by dethiobiotin synthetase: bioD.
  1D-myo-Inositol 3-phosphate <=> myo-Inositol. 1D-myo-Inositol 3-phosphate + H2O <=> myo-Inositol + Orthophosphate (R01187, EC 3.1.3.25). Catalysed by myo-inositol-1(or 4)-monophosphatase: impA (Rv1604), suhB (Rv2701c).
  alpha-D-Galactose <=> alpha-D-Galactose 1-phosphate. ATP + alpha-D-Galactose <=> ADP + alpha-D-Galactose 1-phosphate (R01092, EC 2.7.1.6). Catalysed by galactokinase: galK (Rv0620).
  sn-Glycerol 3-phosphate <=> 1-Acyl-sn-glycerol 3-phosphate. sn-Glycerol 3-phosphate + Acyl-CoA <=> 1-Acyl-sn-glycerol 3-phosphate + CoA (R00851, EC 2.3.1.15). Catalysed by glycerol-3-phosphate O-acyltransferase: plsB1 (Rv1551), plsB2 (Rv2482c).
  1-Acyl-sn-glycerol 3-phosphate <=> Phosphatidate. Phosphatidate + CoA <=> 1-Acyl-sn-glycerol 3-phosphate + Acyl-CoA (R02241, EC 2.3.1.51). Catalysed by 1-acyl-sn-glycerol-3-phosphate acyltransferase: Rv2182c.
  1,2-Diacyl-sn-glycerol <=> Triacylglycerol. Triacylglycerol + CoA <=> 1,2-Diacyl-sn-glycerol + Acyl-CoA (R02251, EC 2.3.1.20). Catalysed by wax synthase / diacylglycerol O-acyltransferase: Rv0221, Rv0895, Rv1425, Rv1760, Rv2285, Rv2484c, Rv3087, tgs4 (Rv3088), tgs1 (Rv3130c), tgs3 (Rv3234c), Rv3371, Rv3480c, tgs2 (Rv3734c), Rv3740c; diacylglycerol O-acyltransferase / trehalose O-mycolyltransferase / mycolyltransferase Ag85: fbpC, fbpB, fbpA.
  2,5-Dioxopentanoate <=> 2-Oxoglutarate. 2,5-Dioxopentanoate + NADP+ + H2O <=> 2-Oxoglutarate + NADPH + H+ (R00264, EC 1.2.1.3). Catalysed by aldehyde dehydrogenase (NAD+): Rv0147, Rv0223c, aldA.
  (S)-1-Pyrroline-5-carboxylate <=> L-Proline. L-Proline + NAD+ <=> (S)-1-Pyrroline-5-carboxylate + NADH + H+ (R01248, EC 1.5.1.2). Catalysed by pyrroline-5-carboxylate reductase: proC.
  L-Arogenate <=> L-Phenylalanine. L-Arogenate <=> L-Phenylalanine + H2O + CO2 (R00691, EC 4.2.1.51). Catalysed by prephenate dehydratase: pheA.
  GDP-4-dehydro-6-deoxy-D-mannose <=> GDP-L-fucose. GDP-L-fucose + NADP+ <=> GDP-4-dehydro-6-deoxy-D-mannose + NADPH + H+ (R05692, EC 1.1.1.271). Catalysed by GDP-L-fucose synthase: epiA (Rv1512).
  Hexadecanoic acid <=> Palmitoyl-CoA. ATP + Hexadecanoic acid + CoA <=> AMP + Palmitoyl-CoA + Diphosphate (R01280, EC 6.2.1.3). Catalysed by long-chain-fatty-acid---CoA ligase: fadD15 (Rv2187); long-chain-fatty-acid---CoA ligase: fadD13 (Rv3089).
